Path2Models BMID000000140488: Glyoxylate and dicarboxylate metabolism
Organism: Rickettsia typhi str. TH1527
10 reactions and 9 genes.
The model assigns no subsystems; reactions are grouped by the KEGG pathway of their KEGG reaction, so a group may be only a fragment of its pathway. Arrows are two-way because the pipeline did not curate directions.

reaction | equation | compartment | EC | gene rule | PMID
isocitrate hydro-lyase (cis-aconitate-forming) | H2O + cis-aconitate(3-) ⇌ isocitrate(3-) | intracellular | 4.2.1.3 | RTTH1527_03780 | -
citrate hydro-lyase (cis-aconitate-forming) | H2O + cis-aconitate(3-) ⇌ citrate | intracellular | 4.2.1.3, 4.2.1.4 | RTTH1527_03780 | -
acetyl-CoA:oxaloacetate C-acetyltransferase (thioester-hydrolysing) | H2O + acetyl-CoA(4-) + oxaloacetate ⇌ H(+) + CoA + citrate | intracellular | 2.3.3.1, 2.3.3.3, 4.1.3.7 | RTTH1527_03995 | -
(S)-malate:NAD+ oxidoreductase | H(+) + NADH(2-) + oxaloacetate ⇌ NAD(+) + (S)-malate | intracellular | 1.1.1.299, 1.1.1.37, 1.1.1.38 | RTTH1527_01785 | -
Acetyl-CoA:acetyl-CoA C-acetyltransferase | CoA + acetoacetyl-CoA(4-) ⇌ 2 acetyl-CoA(4-) | intracellular | 2.3.1.16, 2.3.1.9 | RTTH1527_03470 | -
L-Glutamate:ammonia ligase (ADP-forming) | H(+) + L-glutamine zwitterion + ADP + phosphate ⇌ NH4(+) + ATP + L-glutamate | intracellular | 6.3.1.2 | RTTH1527_02350 | -
Propanoyl-CoA:carbon-dioxide ligase (ADP-forming) | H(+) + (S)-methylmalonyl-CoA(5-) + ADP + phosphate ⇌ ATP + bicarbonate + propionyl-CoA(4-) | intracellular | 6.4.1.3 | RTTH1527_02925 or RTTH1527_02930 | -
(R)-3-Hydroxybutanoyl-CoA:NADP+ oxidoreductase | H(+) + acetoacetyl-CoA(4-) + NADPH ⇌ (R)-3-hydroxybutanoyl-CoA(4-) + NADP(+) | intracellular | 1.1.1.36 | RTTH1527_00465 | -
5,10-Methylenetetrahydrofolate:glycine hydroxymethyltransferase | (6R)-5,10-methylenetetrahydrofolate + H2O + glycine ⇌ L-serine + (6S)-5,6,7,8-tetrahydrofolate | intracellular | 2.1.2.1 | RTTH1527_03500 | -
L-Serine:glyoxylate aminotransferase | L-serine + glyoxylate ⇌ glycine + 3-hydroxypyruvate | intracellular | 2.6.1.45 | RTTH1527_03500 | -

Genes: RTTH1527_03780, RTTH1527_03995, RTTH1527_01785, RTTH1527_03470, RTTH1527_02350, RTTH1527_03500, RTTH1527_02925, RTTH1527_02930, RTTH1527_00465